ZS_bin_18_pep (JianfengLiu1/Biohydrogen_GEMs_iMeta): genome-scale metabolic model of an organism or community that the file does not name
File ZS_bin_18_pep.xml in the GitHub repository JianfengLiu1/Biohydrogen_GEMs_iMeta.

The model has 740 reactions, 545 metabolites and 194 genes. Metabolites by compartment: cytosol 354, extracellular space 122, periplasm 69.
The model file names no subsystems; reactions are grouped by the subsystem or pathway that their identifiers have in BiGG, VMH, KEGG or MetaCyc, so a group may be only a fragment of its pathway.

Subsystems (reactions, genes):
- Reactions with no subsystem: 125, 3
- Transport: 83, 39
- Transport, Inner Membrane: 60, 15
- Nucleotide Salvage Pathway: 55, 24
- Alternate Carbon Metabolism: 41, 24
- Nucleotide Metabolism: 37, 9
- Glycerophospholipid metabolism: 29, 2
- Cofactor and Prosthetic Group Biosynthesis: 24, 12
- Transport, Outer Membrane Porin: 23, 0
- Transport, extracellular: 22, 9
- Glycolysis / Gluconeogenesis: 17, 19
- Cell Envelope Biosynthesis: 14, 7
- Inorganic Ion Transport and Metabolism: 11, 7
- ATP-driven transport: 9, 6
- Pentose phosphate pathway: 9, 7
- Cofactor and Prosthetic Group Metabolism: 9, 8
- Methionine Metabolism: 8, 4
- Amino Acid Metabolism: 7, 3
- Oxidative Phosphorylation: 7, 3
- Pyruvate metabolism: 6, 3
- Nucleotides and nucleic acids: 6, 2
- Tyrosine, Tryptophan, and Phenylalanine Metabolism: 6, 7
- Pyrimidine metabolism: 6, 4
- Fructose and mannose metabolism: 5, 3
- Amino acids and related molecules: 5, 1
- Exchange and demand reactions: 5, 0
- Citric Acid Cycle: 4, 2
- Alanine and Aspartate Metabolism: 4, 3
- Cysteine Metabolism: 4, 6
- Carbohydrates and related molecules: 4, 3
- Purine and Pyrimidine Biosynthesis: 4, 8
- Folate Metabolism: 4, 5
- Murein Recycling: 3, 3
- Starch and sucrose metabolism: 3, 1
- Energy Production and Conversion: 3, 2
- Purine metabolism: 3, 2
- PEP-dependent transporter: 3, 2
- Galactose metabolism: 3, 2
- Anaplerotic Reactions: 3, 2
- NAD Metabolism: 3, 2
- Membrane Lipid Metabolism: 2, 2
- Selenoamino acid metabolism: 2, 1
- Nucleotides: 2, 1
- Stickland Reaction: 2, 0
- Phenylalanine, tyrosine and tryptophan biosynthesis: 2, 1
- Aromatic Compound degradation: 2, 0
- One carbon pool by folate: 2, 1
- Secondary transporters: 2, 0
- Glucan Metabolism: 2, 1
- Glyoxylate and dicarboxylate metabolism: 2, 1
- Mannitol Metabolism: 2, 0
- Biomass and maintenance functions: 2, 1
- Cell Wall/Membrane/Envelope Metabolism: 2, 2
- Xylan Metabolism: 2, 1
- Aminosugars metabolism: 1, 1
- Vitamins and Cofactor Biosynthesis: 1, 0
- Ubiquinone and other terpenoid-quinone biosynthesis: 1, 0
- Arginine and proline metabolism: 1, 1
- Pentose and glucuronate interconversions: 1, 1
- Urea cycle/amino group metabolism: 1, 1
- ARG transport: 1, 0
- Cell Envelope Biosynthesis, Cellulose Metabolism: 1, 0
- Membrane bioenergetics: 1, 0
- Folate biosynthesis: 1, 0
- Pyrimidine metabolism (De novo): 1, 0
- Energy Metabolism: 1, 2
- Cholesterol metabolism: 1, 1
- Glycine, serine and threonine metabolism: 1, 3
- Alternate Carbon and Nitrogen source, Dipeptide Metabolism: 1, 1
- Lipid Metabolism: 1, 1
- Polyprenyl Metabolism: 1, 0
- Laminarine Metabolism: 1, 1
- Terpenoid backbone biosynthesis: 1, 1
- Nicotinate and nicotinamide metabolism: 1, 1
- Other: 1, 0
- Gluconeogenesis: 1, 1
- TCA cycle: 1, 1
- Central Metabolism: 1, 1
- Histidine metabolism: 1, 1
- Translation: 1, 0
- Alternate Carbon source: 1, 0
- Carbohydrate Metabolism: 1, 1
- Glycine and Serine Metabolism: 1, 2
- Transport of unknown mechanism: 1, 0
- Aminosugar metabolism: 1, 1
- Amino sugar and nucleotide sugar metabolism: 1, 0
- Glutamate metabolism: 1, 1
- Heavy Metal Tolerance: 1, 0
- Channel-type facilitator: 1, 1

Biomass reaction Biomass reaction: 0.000223 10-Formyltetrahydrofolate + 0.513689 L-Alanine + 0.000223 S-Adenosyl-L-methionine + 0.295792 L-Arginine + 0.241055 L-Asparagine + 0.241055 L-Aspartate + 54.1248 ATP + 0.005205 Calcium + 0.005205 Chloride + 0.000576 Coenzyme A + 0.0001 Co2+ + 0.133508 CTP + 0.000709 Copper + 0.09158 L-Cysteine + 0.026166 DATP + 0.027017 DCTP + 0.027017 DGTP + 0.026166 DTTP + 0.000223 Flavin adenine dinucleotide oxidized + 0.006715 Fe2+ + 0.007808 Iron (Fe3+) + 0.26316 L-Glutamine + 0.26316 L-Glutamate + 0.612638 Glycine + 0.215096 GTP + 48.6015 H2O + 0.094738 L-Histidine + 0.290529 L-Isoleucine + 0.195193 Potassium + 0.450531 L-Leucine + 0.343161 L-Lysine + 0.153686 L-Methionine + 0.008675 Magnesium + 0.000223 5,10-Methylenetetrahydrofolate + 0.000691 Manganese + 0.0001 Menaquinol 8 + 0.001831 Nicotinamide adenine dinucleotide + 0.000447 Nicotinamide adenine dinucleotide phosphate + 0.185265 L-Phenylalanine + 0.221055 L-Proline + 0.000223 Pyridoxal 5'-phosphate + 0.000223 Riboflavin C17H20N4O6 + 0.215792 L-Serine + 0.004338 Sulfate + 0.000223 5,6,7,8-Tetrahydrofolate + 0.000223 Thiamine diphosphate + 0.253687 L-Threonine + 0.056843 L-Tryptophan + 0.137896 L-Tyrosine + 0.1 Undecaprenyl-diphospho-N-acetylmuramoyl-(N-acetylglucosamine)-L-ala-D-glu-meso-2,6-diaminopimeloyl-D-ala-D-ala + 0.144104 UTP + 0.423162 L-Valine + 0.000341 Zinc => 53.95 ADP + 53.95 H+ + 53.9457 Phosphate + 0.773903 Diphosphate